JX_bin_40_pep (JianfengLiu1/Biohydrogen_GEMs_iMeta): Pyruvate metabolism
Organism: an organism or community that the file does not name
9 reactions and 11 genes.
The model file names no subsystems; reactions are grouped by the subsystem or pathway that their identifiers have in BiGG, VMH, KEGG or MetaCyc, so a group may be only a fragment of its pathway.

reaction | equation | compartment | EC | gene rule | PMID
ACKr: Acetate kinase | Acetate + ATP <-> Acetyl phosphate + ADP | cytosol | 2.7.2.1, 2.7.2.15 | JX_bin_40_GM000240 | -
PTAr: Phosphotransacetylase | Acetyl-CoA + Phosphate <-> Acetyl phosphate + Coenzyme A | cytosol | 2.3.1.8 | JX_bin_40_GM000239 | -
ALCD22_L: Alcohol dehydrogenase (L-lactaldehyde) | L-Lactaldehyde + Nicotinamide adenine dinucleotide <-> H+ + Methylglyoxal + Nicotinamide adenine dinucleotide - reduced | cytosol | 1.1.1.21, 1.1.1.6, 1.1.1.78 | - | -
ALR3: Aldose reductase (acetol) | Acetol cytosol + H+ + Nicotinamide adenine dinucleotide phosphate - reduced -> (S)-Propane-1,2-diol + Nicotinamide adenine dinucleotide phosphate | cytosol | - | JX_bin_40_GM000172 | -
LacR: Lactate racemase | L-Lactate <-> D-Lactate | cytosol | 5.1.2.1 | JX_bin_40_GM000582 | -
LDH_D: D-lactate dehydrogenase | D-Lactate + Nicotinamide adenine dinucleotide <-> H+ + Nicotinamide adenine dinucleotide - reduced + Pyruvate | cytosol | 1.1.1.28 | - | -
PFL: Pyruvate formate lyase | Coenzyme A + Pyruvate -> Acetyl-CoA + Formate | cytosol | 2.3.1.54 | JX_bin_40_GM000247 or JX_bin_40_GM000467 or (JX_bin_40_GM000247 and JX_bin_40_GM000467) | -
NAabcO: Sodium transport out via ABC system | ATP [cytosol] + H2O [cytosol] + Sodium [cytosol] -> ADP [cytosol] + H+ [cytosol] + Sodium [extracellular space] + Phosphate [cytosol] | several | 3.6.3.15, 3.6.3.7 | JX_bin_40_GM000180 or (JX_bin_40_GM001012 and JX_bin_40_GM001016 and JX_bin_40_GM001017) | -
OAADC: Oxaloacetate decarboxylase | H+ + Oxaloacetate -> CO2 + Pyruvate | cytosol | 1.1.1.38, 1.1.1.40, 4.1.1.3 | JX_bin_40_GM000461 | -

Genes: JX_bin_40_GM000240, JX_bin_40_GM000172, JX_bin_40_GM000582, JX_bin_40_GM000180, JX_bin_40_GM001012, JX_bin_40_GM001016, JX_bin_40_GM001017, JX_bin_40_GM000461, JX_bin_40_GM000247, JX_bin_40_GM000467, JX_bin_40_GM000239